A KEGG organism pathway
Organism: Mycolicibacterium chubuense (Prokaryotes > Bacteria > Actinomycetota > Mycolicibacterium) (part 4 of 9)
Derived from the reference map by orthology, which does not show that the pathway is active here.

Reaction sequence 50
(1) Propanoyl-CoA <=> (S)-Methylmalonyl-CoA. ATP + Propanoyl-CoA + HCO3- <=> ADP + Orthophosphate + (S)-Methylmalonyl-CoA (R01859, EC 6.4.1.3). Catalysed by acetyl-CoA/propionyl-CoA/long-chain acyl-CoA carboxylase, biotin carboxylase, biotin carboxyl carrier protein: Mycch_1265; acetyl-CoA/propionyl-CoA carboxylase carboxyl transferase subunit: Mycch_3280; propionyl-CoA/long-chain acyl-CoA carboxylase carboxyl transferase subunit: Mycch_1289; acyl-CoA carboxylase epsilon subunit: Mycch_1288.
(2) (S)-Methylmalonyl-CoA <=> (R)-Methylmalonyl-CoA. (R)-Methylmalonyl-CoA <=> (S)-Methylmalonyl-CoA (R02765, EC 5.1.99.1). Catalysed by methylmalonyl-CoA/ethylmalonyl-CoA epimerase: Mycch_3751.
(3) (R)-Methylmalonyl-CoA <=> Succinyl-CoA (R00833, EC 5.4.99.2). Catalysed by methylmalonyl-CoA mutase: Mycch_2479, Mycch_2480; methylmalonyl-CoA mutase, N-terminal domain: Mycch_3705; methylmalonyl-CoA mutase, C-terminal domain: Mycch_3704.

Reaction sequence 51
(1) Nitrate <=> Nitrite. Nitrite + Acceptor + H2O <=> Nitrate + Reduced acceptor (R00798, EC 1.7.99.-). Catalysed by nitrate reductase / nitrite oxidoreductase, alpha subunit: Mycch_3948; nitrate reductase / nitrite oxidoreductase, beta subunit: Mycch_3947; nitrate reductase gamma subunit: Mycch_3945. Alternatively: Nitrate + Hydroquinone <=> Nitrite + Quinone + H2O (R09497, EC 1.7.5.1). Catalysed by nitrate reductase / nitrite oxidoreductase, alpha subunit: Mycch_3948; nitrate reductase / nitrite oxidoreductase, beta subunit: Mycch_3947; nitrate reductase gamma subunit: Mycch_3945.
(2) Nitrite <=> Ammonia. Ammonia + 3 NAD+ + 2 H2O <=> Nitrite + 3 NADH + 3 H+ (R00787, EC 1.7.1.15, 1.7.1.4). Catalysed by nitrite reductase (NADH) large subunit: Mycch_0255; nitrite reductase (NADH) small subunit: Mycch_0256; nitrite reductase [NAD(P)H] small subunit: Mycch_3149; nitrite reductase [NAD(P)H] large subunit: Mycch_3148.

Reaction sequence 52
(1) Pyruvate + Thiamin diphosphate => 2-(alpha-Hydroxyethyl)thiamine diphosphate. Pyruvate + Thiamin diphosphate <=> 2-(alpha-Hydroxyethyl)thiamine diphosphate + CO2 (R00014, EC 1.2.4.1, 2.2.1.6). Catalysed by pyruvate dehydrogenase E1 component subunit alpha: Mycch_1013; pyruvate dehydrogenase E1 component subunit beta: Mycch_1014; pyruvate dehydrogenase E1 component: Mycch_3274; acetolactate synthase I/II/III large subunit: Mycch_0978, Mycch_1839, Mycch_4335, Mycch_4573; acetolactate synthase I/III small subunit: Mycch_1840.
(2) 2-(alpha-Hydroxyethyl)thiamine diphosphate + Enzyme N6-(lipoyl)lysine <=> [Dihydrolipoyllysine-residue acetyltransferase] S-acetyldihydrolipoyllysine + Thiamin diphosphate (R03270, EC 1.2.4.1). Catalysed by pyruvate dehydrogenase E1 component subunit alpha: Mycch_1013; pyruvate dehydrogenase E1 component subunit beta: Mycch_1014; pyruvate dehydrogenase E1 component: Mycch_3274.
(3) [Dihydrolipoyllysine-residue acetyltransferase] S-acetyldihydrolipoyllysine => Acetyl-CoA + Enzyme N6-(dihydrolipoyl)lysine. Acetyl-CoA + Enzyme N6-(dihydrolipoyl)lysine <=> CoA + [Dihydrolipoyllysine-residue acetyltransferase] S-acetyldihydrolipoyllysine (R02569, EC 2.3.1.12). Catalysed by pyruvate dehydrogenase E2 component (dihydrolipoyllysine-residue acetyltransferase): Mycch_1015, Mycch_3219.
* Alternative to steps 1-3: Pyruvate <=> Acetyl-CoA. Pyruvate + CoA + NAD+ <=> Acetyl-CoA + CO2 + NADH + H+ (R00209, EC 1.2.1.104). Catalysed by pyruvate dehydrogenase E1 component subunit alpha: Mycch_1013; pyruvate dehydrogenase E1 component subunit beta: Mycch_1014; pyruvate dehydrogenase E1 component: Mycch_3274; dihydrolipoyl dehydrogenase: Mycch_0573; pyruvate dehydrogenase E2 component (dihydrolipoyllysine-residue acetyltransferase): Mycch_1015, Mycch_3219. Alternatively: 2 Reduced ferredoxin + Acetyl-CoA + CO2 + 2 H+ <=> 2 Oxidized ferredoxin + Pyruvate + CoA (R01196, EC 1.2.7.11). Catalysed by 2-oxoglutarate/2-oxoacid ferredoxin oxidoreductase subunit alpha: Mycch_3449; 2-oxoglutarate/2-oxoacid ferredoxin oxidoreductase subunit beta: Mycch_3448.
(4) Enzyme N6-(dihydrolipoyl)lysine <=> Enzyme N6-(lipoyl)lysine. Reaction R07618 (Mycch_0573), as in step 6 of reaction sequence 3.

Reaction sequence 53
(1) Phosphatidate <=> CDP-diacylglycerol. CTP + Phosphatidate <=> Diphosphate + CDP-diacylglycerol (R01799, EC 2.7.7.41). Catalysed by phosphatidate cytidylyltransferase: Mycch_1972.
(2) CDP-diacylglycerol <=> Phosphatidylserine. CDP-diacylglycerol + L-Serine <=> CMP + Phosphatidylserine (R01800, EC 2.7.8.8). Catalysed by CDP-diacylglycerol---serine O-phosphatidyltransferase: Mycch_0524.
(3) Phosphatidylserine <=> Phosphatidylethanolamine. Phosphatidylserine <=> Phosphatidylethanolamine + CO2 (R02055, EC 4.1.1.65). Catalysed by phosphatidylserine decarboxylase: Mycch_0525, Mycch_4136.

Reaction sequence 54
(1) D-Fructose 6-phosphate <=> D-Mannose 6-phosphate. D-Mannose 6-phosphate <=> D-Fructose 6-phosphate (R00772, EC 5.3.1.8). Catalysed by mannose-6-phosphate isomerase: Mycch_1348.
(2) D-Mannose 6-phosphate <=> D-Mannose 1-phosphate (R01818, EC 5.4.2.8). Catalysed by phosphomannomutase: Mycch_1214, Mycch_1346.
(3) D-Mannose 1-phosphate <=> GDP-mannose. GTP + D-Mannose 1-phosphate <=> Diphosphate + GDP-mannose (R00885, EC 2.7.7.13). Catalysed by mannose-1-phosphate guanylyltransferase: Mycch_1336.

Reaction sequence 55
(1) L-Serine + L-Homocysteine <=> L-Cystathionine. L-Serine + L-Homocysteine <=> L-Cystathionine + H2O (R01290, EC 4.2.1.22). Catalysed by cystathionine beta-synthase: Mycch_4087.
(2) L-Cystathionine <=> L-Cysteine. L-Cystathionine + H2O <=> L-Cysteine + Ammonia + 2-Oxobutanoate (R01001, EC 4.4.1.1). Catalysed by cystathionine gamma-lyase: Mycch_1860.

Reaction sequence 56
(1) Acetyl-CoA <=> Acetyl phosphate. Acetyl-CoA + Orthophosphate <=> CoA + Acetyl phosphate (R00230, EC 2.3.1.8). Catalysed by phosphate acetyltransferase: Mycch_0472.
(2) Acetyl phosphate <=> Acetate. ATP + Acetate <=> ADP + Acetyl phosphate (R00315, EC 2.7.2.1). Catalysed by acetate kinase: Mycch_0473.

Reaction sequence 57
(1) UDP-glucose <=> UDP-glucuronate. UDP-glucose + H2O + 2 NAD+ <=> UDP-glucuronate + 2 NADH + 2 H+ (R00286, EC 1.1.1.22). Catalysed by UDPglucose 6-dehydrogenase: Mycch_0384, Mycch_1304.
(2) UDP-glucuronate <=> UDP-D-galacturonate (R01385, EC 5.1.3.6). Catalysed by UDP-glucuronate 4-epimerase: Mycch_3634.

Reaction sequence 58
(1) UDP-glucose <=> UDP-alpha-D-galactose (R00291, EC 5.1.3.2). Catalysed by UDP-glucose 4-epimerase: Mycch_0614, Mycch_3228, Mycch_4625, Mycch_4740.
(2) UDP-alpha-D-galactose <=> UDP-alpha-D-galactofuranose (R00505, EC 5.4.99.9). Catalysed by UDP-galactopyranose mutase: Mycch_4998.

Reaction sequence 59 (genes listed for only part of it)
(1) Acetyl-CoA <=> Malonyl-CoA. Reaction R00742 (Mycch_1394, Mycch_1265, Mycch_3280), as in step 1 of reaction sequence 33.
(2) Malonyl-CoA + Acyl-carrier protein <=> Malonyl-[acyl-carrier protein]. Reaction R01626 (Mycch_0895, Mycch_3276, Mycch_3556), as in step 2 of reaction sequence 33.
(3) Long-chain acyl-CoA + Malonyl-[acyl-carrier protein] => Long-chain 3-oxoacyl-[acyl-carrier protein]. Reaction R13257. No gene is listed for this step.
(4) From the product of step 2: Long-chain acyl-[acyl-carrier protein] + Malonyl-[acyl-carrier protein] => Long-chain 3-oxoacyl-[acyl-carrier protein]. Long-chain acyl-[acyl-carrier protein] + Malonyl-[acyl-carrier protein] <=> Long-chain 3-oxoacyl-[acyl-carrier protein] + CO2 + Acyl-carrier protein (R13258, EC 2.3.1.293). Catalysed by meromycolic acid 3-oxoacyl-[acyl-carrier protein] synthase I: Mycch_3278, Mycch_5138.
(5) Long-chain 3-oxoacyl-[acyl-carrier protein] => Long-chain (3R)-3-hydroxyacyl-[acyl-carrier protein]. Long-chain (3R)-3-hydroxyacyl-[acyl-carrier protein] + NADP+ <=> Long-chain 3-oxoacyl-[acyl-carrier protein] + NADPH + H+ (R13259, EC 1.1.1.-). Catalysed by meromycolic acid 3-oxoacyl-[acyl-carrier protein] reductase: Mycch_2471.
(6) Long-chain (3R)-3-hydroxyacyl-[acyl-carrier protein] => Long-chain trans-2-enoyl-[acyl-carrier protein]. Long-chain (3R)-3-hydroxyacyl-[acyl-carrier protein] <=> Long-chain trans-2-enoyl-[acyl-carrier protein] + H2O (R13260, EC 4.2.1.-). Catalysed by meromycolic acid (3R)-3-hydroxyacyl-[acyl-carrier protein] dehydratase HadA: Mycch_0876; meromycolic acid (3R)-3-hydroxyacyl-[acyl-carrier protein] dehydratase HadB: Mycch_0877; meromycolic acid (3R)-3-hydroxyacyl-[acyl-carrier protein] dehydratase HadAB: Mycch_5231.
(7) Long-chain trans-2-enoyl-[acyl-carrier protein] => Long-chain acyl-[acyl-carrier protein]. Long-chain acyl-[acyl-carrier protein] + NAD+ <=> Long-chain trans-2-enoyl-[acyl-carrier protein] + NADH + H+ (R13261, EC 1.3.1.118). Catalysed by meromycolic acid enoyl-[acyl-carrier protein] reductase: Mycch_2472.
(8) From the product of step 2: Very-long-chain acyl-[acyl-carrier protein] + Malonyl-[acyl-carrier protein] => Very-long-chain 3-oxoacyl-[acyl-carrier protein]. Very-long-chain acyl-[acyl-carrier protein] + Malonyl-[acyl-carrier protein] <=> Very-long-chain 3-oxoacyl-[acyl-carrier protein] + CO2 + Acyl-carrier protein (R13262, EC 2.3.1.293). Catalysed by meromycolic acid 3-oxoacyl-[acyl-carrier protein] synthase I: Mycch_3278, Mycch_5138.
(9) Very-long-chain 3-oxoacyl-[acyl-carrier protein] => Very-long-chain (3R)-3-hydroxyacyl-[acyl-carrier protein]. Very-long-chain (3R)-3-hydroxyacyl-[acyl-carrier protein] + NADP+ <=> Very-long-chain 3-oxoacyl-[acyl-carrier protein] + NADPH + H+ (R13263, EC 1.1.1.-). Catalysed by meromycolic acid 3-oxoacyl-[acyl-carrier protein] reductase: Mycch_2471.
(10) Very-long-chain (3R)-3-hydroxyacyl-[acyl-carrier protein] => Very-long-chain trans-2-enoyl-[acyl-carrier protein]. Very-long-chain (3R)-3-hydroxyacyl-[acyl-carrier protein] <=> Very-long-chain trans-2-enoyl-[acyl-carrier protein] + H2O (R13264, EC 4.2.1.-). Catalysed by meromycolic acid (3R)-3-hydroxyacyl-[acyl-carrier protein] dehydratase HadA: Mycch_0876; meromycolic acid (3R)-3-hydroxyacyl-[acyl-carrier protein] dehydratase HadB: Mycch_0877; meromycolic acid (3R)-3-hydroxyacyl-[acyl-carrier protein] dehydratase HadAB: Mycch_5231.
(11) Very-long-chain trans-2-enoyl-[acyl-carrier protein] => Very-long-chain acyl-[acyl-carrier protein]. Very-long-chain acyl-[acyl-carrier protein] + NAD+ <=> Very-long-chain trans-2-enoyl-[acyl-carrier protein] + NADH + H+ (R13265, EC 1.3.1.118). Catalysed by meromycolic acid enoyl-[acyl-carrier protein] reductase: Mycch_2472.
(12) From the product of step 2: Ultra-long-chain mono-unsaturated acyl-[acyl-carrier protein] + Malonyl-[acyl-carrier protein] <=> Ultra-long-chain mono-unsaturated 3-oxo-fatty acyl-[acyl-carrier protein]. Ultra-long-chain mono-unsaturated acyl-[acyl-carrier protein] + Malonyl-[acyl-carrier protein] <=> Ultra-long-chain mono-unsaturated 3-oxo-fatty acyl-[acyl-carrier protein] + CO2 + Acyl-carrier protein (R13266, EC 2.3.1.293). Catalysed by meromycolic acid 3-oxoacyl-[acyl-carrier protein] synthase I: Mycch_3278, Mycch_5138.
(13) Ultra-long-chain mono-unsaturated 3-oxo-fatty acyl-[acyl-carrier protein] <=> Ultra-long-chain mono-unsaturated (3R)-3-hydroxyacyl-[acyl-carrier protein]. Ultra-long-chain mono-unsaturated (3R)-3-hydroxyacyl-[acyl-carrier protein] + NADP+ <=> Ultra-long-chain mono-unsaturated 3-oxo-fatty acyl-[acyl-carrier protein] + NADPH + H+ (R13267, EC 1.1.1.-). Catalysed by meromycolic acid 3-oxoacyl-[acyl-carrier protein] reductase: Mycch_2471.
(14) Ultra-long-chain mono-unsaturated (3R)-3-hydroxyacyl-[acyl-carrier protein] <=> Ultra-long-chain mono-unsaturated trans-2-enoyl-[acyl-carrier protein]. Ultra-long-chain mono-unsaturated (3R)-3-hydroxyacyl-[acyl-carrier protein] <=> Ultra-long-chain mono-unsaturated trans-2-enoyl-[acyl-carrier protein] + H2O (R13268, EC 4.2.1.-). Catalysed by meromycolic acid (3R)-3-hydroxyacyl-[acyl-carrier protein] dehydratase HadA: Mycch_0876; meromycolic acid (3R)-3-hydroxyacyl-[acyl-carrier protein] dehydratase HadB: Mycch_0877; meromycolic acid (3R)-3-hydroxyacyl-[acyl-carrier protein] dehydratase HadAB: Mycch_5231.
(15) Ultra-long-chain mono-unsaturated trans-2-enoyl-[acyl-carrier protein] <=> Ultra-long-chain mono-unsaturated acyl-[acyl-carrier protein]. Ultra-long-chain mono-unsaturated acyl-[acyl-carrier protein] + NAD+ <=> Ultra-long-chain mono-unsaturated trans-2-enoyl-[acyl-carrier protein] + NADH + H+ (R13269, EC 1.3.1.118). Catalysed by meromycolic acid enoyl-[acyl-carrier protein] reductase: Mycch_2472.
(16) From the product of step 2: Ultra-long-chain di-unsaturated acyl-[acyl-carrier protein] + Malonyl-[acyl-carrier protein] <=> Ultra-long-chain di-unsaturated 3-oxo-fatty acyl-[acyl-carrier protein]. Ultra-long-chain di-unsaturated acyl-[acyl-carrier protein] + Malonyl-[acyl-carrier protein] <=> Ultra-long-chain di-unsaturated 3-oxo-fatty acyl-[acyl-carrier protein] + CO2 + Acyl-carrier protein (R13270, EC 2.3.1.294). Catalysed by meromycolic acid 3-oxoacyl-[acyl-carrier protein] synthase II: Mycch_3279.
(17) Ultra-long-chain di-unsaturated 3-oxo-fatty acyl-[acyl-carrier protein] <=> Ultra-long-chain di-unsaturated (3R)-3-hydroxyacyl-[acyl-carrier protein]. Ultra-long-chain di-unsaturated (3R)-3-hydroxyacyl-[acyl-carrier protein] + NADP+ <=> Ultra-long-chain di-unsaturated 3-oxo-fatty acyl-[acyl-carrier protein] + NADPH + H+ (R13271, EC 1.1.1.-). Catalysed by meromycolic acid 3-oxoacyl-[acyl-carrier protein] reductase: Mycch_2471.
(18) Ultra-long-chain di-unsaturated (3R)-3-hydroxyacyl-[acyl-carrier protein] <=> Ultra-long-chain di-unsaturated trans-2-enoyl-[acyl-carrier protein]. Ultra-long-chain di-unsaturated (3R)-3-hydroxyacyl-[acyl-carrier protein] <=> Ultra-long-chain di-unsaturated trans-2-enoyl-[acyl-carrier protein] + H2O (R13272, EC 4.2.1.-). Catalysed by meromycolic acid (3R)-3-hydroxyacyl-[acyl-carrier protein] dehydratase HadB: Mycch_0877; meromycolic acid (3R)-3-hydroxyacyl-[acyl-carrier protein] dehydratase HadC: Mycch_0878; meromycolic acid (3R)-3-hydroxyacyl-[acyl-carrier protein] dehydratase HadD: Mycch_0616.
(19) Ultra-long-chain di-unsaturated trans-2-enoyl-[acyl-carrier protein] <=> Ultra-long-chain di-unsaturated acyl-[acyl-carrier protein]. Ultra-long-chain di-unsaturated acyl-[acyl-carrier protein] + NAD+ <=> Ultra-long-chain di-unsaturated trans-2-enoyl-[acyl-carrier protein] + NADH + H+ (R13273, EC 1.3.1.118). Catalysed by meromycolic acid enoyl-[acyl-carrier protein] reductase: Mycch_2472.

Reaction sequence 60 (genes listed for only part of it)
(1) GTP <=> Formamidopyrimidine nucleoside triphosphate. GTP + H2O <=> Formamidopyrimidine nucleoside triphosphate (R00428, EC 3.5.4.16). Catalysed by GTP cyclohydrolase IA: Mycch_4721.
(2) Formamidopyrimidine nucleoside triphosphate <=> 2,5-Diaminopyrimidine nucleoside triphosphate. Formamidopyrimidine nucleoside triphosphate + H2O <=> 2,5-Diaminopyrimidine nucleoside triphosphate + Formate (R05046, EC 3.5.4.16). Catalysed by GTP cyclohydrolase IA: Mycch_4721.
(3) 2,5-Diaminopyrimidine nucleoside triphosphate <=> 2,5-Diamino-6-(5'-triphosphoryl-3',4'-trihydroxy-2'-oxopentyl)-amino-4-oxopyrimidine (R05048, EC 3.5.4.16). Catalysed by GTP cyclohydrolase IA: Mycch_4721.
(4) 2,5-Diamino-6-(5'-triphosphoryl-3',4'-trihydroxy-2'-oxopentyl)-amino-4-oxopyrimidine <=> 7,8-Dihydroneopterin 3'-triphosphate. 7,8-Dihydroneopterin 3'-triphosphate + H2O <=> 2,5-Diamino-6-(5'-triphosphoryl-3',4'-trihydroxy-2'-oxopentyl)-amino-4-oxopyrimidine (R04639, EC 3.5.4.16). Catalysed by GTP cyclohydrolase IA: Mycch_4721.
(5) 7,8-Dihydroneopterin 3'-triphosphate <=> Dihydroneopterin phosphate. Reaction R04638. No gene is listed for this step.
(6) Dihydroneopterin phosphate <=> 7,8-Dihydroneopterin. Reaction R04621. No gene is listed for this step.
(7) 7,8-Dihydroneopterin <=> 6-(Hydroxymethyl)-7,8-dihydropterin. 7,8-Dihydroneopterin <=> Glycolaldehyde + 6-(Hydroxymethyl)-7,8-dihydropterin (R03504, EC 4.1.2.25). Catalysed by 7,8-dihydroneopterin aldolase/epimerase/oxygenase: Mycch_4719.
(8) 6-(Hydroxymethyl)-7,8-dihydropterin <=> 6-Hydroxymethyl-7,8-dihydropterin diphosphate. ATP + 6-(Hydroxymethyl)-7,8-dihydropterin <=> AMP + 6-Hydroxymethyl-7,8-dihydropterin diphosphate (R03503, EC 2.7.6.3). Catalysed by 2-amino-4-hydroxy-6-hydroxymethyldihydropteridine diphosphokinase: Mycch_4718.
(9) From the product of step 7: 6-(Hydroxymethyl)-7,8-dihydropterin <=> Dihydropteroate. 6-(Hydroxymethyl)-7,8-dihydropterin + 4-Aminobenzoate <=> Dihydropteroate + H2O (R03066, EC 2.5.1.15). Catalysed by dihydropteroate synthase: Mycch_4720.
(10) From the product of step 8: 6-Hydroxymethyl-7,8-dihydropterin diphosphate <=> Dihydropteroate. 6-Hydroxymethyl-7,8-dihydropterin diphosphate + 4-Aminobenzoate <=> Diphosphate + Dihydropteroate (R03067, EC 2.5.1.15). Catalysed by dihydropteroate synthase: Mycch_4720.
(11) Dihydropteroate <=> Dihydrofolate. ATP + Dihydropteroate + L-Glutamate <=> ADP + Orthophosphate + Dihydrofolate (R02237, EC 6.3.2.12, 6.3.2.17). Catalysed by dihydrofolate synthase / folylpolyglutamate synthase: Mycch_3439.
(12) Dihydrofolate <=> Tetrahydrofolate. Tetrahydrofolate + NAD+ <=> Dihydrofolate + NADH + H+ (R00936, EC 1.5.1.3). Catalysed by dihydrofolate reductase: Mycch_2082. Alternatively: Tetrahydrofolate + NADP+ <=> Dihydrofolate + NADPH + H+ (R00939, EC 1.5.1.3). Catalysed by dihydrofolate reductase: Mycch_2082.

Reaction sequence 61 (genes listed for only part of it)
(1) Acetyl-CoA <=> Pyruvate. Reaction R01196 (Mycch_3449, Mycch_3448), as in the alternative to steps 1-3 of reaction sequence 52.
(2) Pyruvate <=> Phosphoenolpyruvate. ATP + Pyruvate + H2O <=> AMP + Phosphoenolpyruvate + Orthophosphate (R00199, EC 2.7.9.2). Catalysed by pyruvate, water dikinase: Mycch_1500.
(3) Phosphoenolpyruvate <=> Oxaloacetate. Orthophosphate + Oxaloacetate <=> H2O + Phosphoenolpyruvate + CO2 (R00345, EC 4.1.1.31). Catalysed by phosphoenolpyruvate carboxylase: Mycch_2433.
* Alternative to steps 2-3: Pyruvate <=> Oxaloacetate. ATP + Pyruvate + HCO3- <=> ADP + Orthophosphate + Oxaloacetate (R00344, EC 6.4.1.1). Catalysed by pyruvate carboxylase: Mycch_1891, Mycch_5983.
(4) Oxaloacetate <=> (S)-Malate. Reaction R00342. No gene is listed for this step.
(5) (S)-Malate <=> Fumarate. Reaction R01082 (Mycch_4063), as in step 9 of reaction sequence 3.
(6) Fumarate <=> Succinate. Reaction R02164 (Mycch_0247, Mycch_1198, Mycch_0246, Mycch_1197, Mycch_1200, Mycch_1199), as in step 8 of reaction sequence 3.
(7) Succinate <=> Succinyl-CoA. Reaction R00405 (Mycch_4264, Mycch_4265), as in step 7 of reaction sequence 3.
(8) Succinyl-CoA <=> 2-Oxoglutarate. Reaction R01197 (Mycch_3449, Mycch_3448), as in the alternative to steps 4-5 of reaction sequence 3.
(9) 2-Oxoglutarate <=> Isocitrate. Reaction R00267 (Mycch_2697), as in step 3 of reaction sequence 3.
(10) Isocitrate <=> cis-Aconitate. Reaction R01900 (Mycch_2464), as in step 2 of reaction sequence 3.
(11) cis-Aconitate <=> Citrate. Reaction R01325 (Mycch_2464), as in step 2 of reaction sequence 3.
(12) Citrate <=> (3S)-Citryl-CoA. Reaction R01322. No gene is listed for this step.
(13) (3S)-Citryl-CoA <=> Oxaloacetate + Acetyl-CoA. Reaction R00354. No gene is listed for this step.

Reaction sequence 62
(1) Uroporphyrinogen III <=> Precorrin 2. Reaction R03194 (Mycch_2039, Mycch_0621), as in step 6 of reaction sequence 15.
(2) Precorrin 2 <=> Precorrin 3A. S-Adenosyl-L-methionine + Precorrin 2 <=> S-Adenosyl-L-homocysteine + Precorrin 3A + H+ (R03948, EC 2.1.1.130). Catalysed by precorrin-2 C20-methyltransferase / precorrin-3B C17-methyltransferase: Mycch_3061.
(3) Precorrin 3A <=> Precorrin 3B. Precorrin 3A + Oxygen + NADH + H+ <=> Precorrin 3B + NAD+ + H2O (R05217, EC 1.14.13.83). Catalysed by precorrin-3B synthase: Mycch_3059.
(4) Precorrin 3B <=> Precorrin 4. S-Adenosyl-L-methionine + Precorrin 3B <=> S-Adenosyl-L-homocysteine + Precorrin 4 (R05180, EC 2.1.1.131). Catalysed by precorrin-2 C20-methyltransferase / precorrin-3B C17-methyltransferase: Mycch_3061.
(5) Precorrin 4 <=> Precorrin 5. S-Adenosyl-L-methionine + Precorrin 4 <=> S-Adenosyl-L-homocysteine + Precorrin 5 (R05181, EC 2.1.1.133). Catalysed by precorrin-4/cobalt-precorrin-4 C11-methyltransferase: Mycch_0307.
(6) Precorrin 5 <=> Precorrin 6X. Precorrin 6X + Acetate + S-Adenosyl-L-homocysteine <=> Precorrin 5 + S-Adenosyl-L-methionine + H2O (R05219, EC 2.1.1.152). Catalysed by precorrin-6A synthase: Mycch_0301.
(7) Precorrin 6X <=> Precorrin 6Y. Precorrin 6Y + NADP+ <=> Precorrin 6X + NADPH + H+ (R05150, EC 1.3.1.54). Catalysed by precorrin-6A/cobalt-precorrin-6A reductase: Mycch_0303.
(8) Precorrin 6Y <=> Precorrin 8X. 2 S-Adenosyl-L-methionine + Precorrin 6Y <=> 2 S-Adenosyl-L-homocysteine + Precorrin 8X + CO2 (R05149, EC 2.1.1.132). Catalysed by precorrin-6B C5,15-methyltransferase / cobalt-precorrin-6B C5,C15-methyltransferase: Mycch_3064.
(9) Precorrin 8X <=> Hydrogenobyrinate (R05177, EC 5.4.99.61). Catalysed by precorrin-8X/cobalt-precorrin-8 methylmutase: Mycch_3060.
(10) Hydrogenobyrinate <=> Hydrogenobyrinate a,c diamide. Hydrogenobyrinate + 2 L-Glutamine + 2 ATP + 2 H2O <=> Hydrogenobyrinate a,c diamide + 2 Orthophosphate + 2 L-Glutamate + 2 ADP (R05224, EC 6.3.5.9). Catalysed by cobyrinic acid a,c-diamide synthase: Mycch_2038.
(11) Hydrogenobyrinate a,c diamide <=> Cob(II)yrinate a,c diamide. Hydrogenobyrinate a,c diamide + Cobalt ion + ATP + H2O <=> Cob(II)yrinate a,c diamide + Orthophosphate + ADP + H+ (R05227, EC 6.6.1.2). Catalysed by cobaltochelatase CobN: Mycch_3050.

Reaction sequence 63 (genes listed for only part of it)
(1) L-Glutamate <=> L-Glutamyl-tRNA(Glu). tRNA(Glu) + L-Glutamate + ATP <=> L-Glutamyl-tRNA(Glu) + Diphosphate + AMP (R05578, EC 6.1.1.17). Catalysed by glutamyl-tRNA synthetase: Mycch_1849, Mycch_4898.
(2) L-Glutamyl-tRNA(Glu) <=> (S)-4-Amino-5-oxopentanoate. Reaction R04109 (Mycch_0619), as in step 1 of reaction sequence 13.
(3) (S)-4-Amino-5-oxopentanoate <=> 5-Aminolevulinate. Reaction R02272 (Mycch_0635), as in step 2 of reaction sequence 13.
(4) 5-Aminolevulinate <=> Porphobilinogen. Reaction R00036 (Mycch_0622), as in step 3 of reaction sequence 13.
(5) Porphobilinogen <=> Hydroxymethylbilane. Reaction R00084 (Mycch_0620), as in step 4 of reaction sequence 13.
(6) Hydroxymethylbilane <=> Uroporphyrinogen III. Reaction R03165 (Mycch_0259, Mycch_0621), as in step 5 of reaction sequence 13.
(7) Uroporphyrinogen III <=> Coproporphyrinogen III. Reaction R03197 (Mycch_2180), as in step 6 of reaction sequence 13.
(8) Coproporphyrinogen III <=> Protoporphyrinogen IX. Reaction R03220 or R06895. No gene is listed for this step.
(9) Protoporphyrinogen IX <=> Protoporphyrin. Protoporphyrinogen IX + 3 Oxygen <=> Protoporphyrin + 3 Hydrogen peroxide (R03222, EC 1.3.3.4). Catalysed by protoporphyrinogen/coproporphyrinogen III oxidase: Mycch_2181.
(10) Protoporphyrin <=> Heme. Protoporphyrin + Fe2+ <=> Heme + 2 H+ (R00310, EC 4.98.1.1). Catalysed by protoporphyrin/coproporphyrin ferrochelatase: Mycch_2473.

Reaction sequence 64 (genes listed for only part of it)
(1) GTP <=> 2,5-Diamino-6-(5-phospho-D-ribosylamino)pyrimidin-4(3H)-one. GTP + 4 H2O <=> Formate + 2,5-Diamino-6-(5-phospho-D-ribosylamino)pyrimidin-4(3H)-one + 2 Orthophosphate (R00425, EC 3.5.4.25). Catalysed by 3,4-dihydroxy 2-butanone 4-phosphate synthase / GTP cyclohydrolase II: Mycch_2419.
(2) 2,5-Diamino-6-(5-phospho-D-ribosylamino)pyrimidin-4(3H)-one <=> 5-Amino-6-(5'-phosphoribosylamino)uracil. 2,5-Diamino-6-(5-phospho-D-ribosylamino)pyrimidin-4(3H)-one + H2O <=> 5-Amino-6-(5'-phosphoribosylamino)uracil + Ammonia (R03459, EC 3.5.4.26). Catalysed by diaminohydroxyphosphoribosylaminopyrimidine deaminase / 5-amino-6-(5-phosphoribosylamino)uracil reductase: Mycch_2414.
(3) 5-Amino-6-(5'-phosphoribosylamino)uracil <=> 5-Amino-6-(5'-phospho-D-ribitylamino)uracil. 5-Amino-6-(5'-phospho-D-ribitylamino)uracil + NADP+ <=> 5-Amino-6-(5'-phosphoribosylamino)uracil + NADPH + H+ (R03458, EC 1.1.1.193). Catalysed by diaminohydroxyphosphoribosylaminopyrimidine deaminase / 5-amino-6-(5-phosphoribosylamino)uracil reductase: Mycch_2414.
(4) 5-Amino-6-(5'-phospho-D-ribitylamino)uracil <=> 5-Amino-6-(1-D-ribitylamino)uracil. Reaction R07280. No gene is listed for this step.
(5) New starting compound: D-Ribulose 5-phosphate <=> L-3,4-Dihydroxybutan-2-one 4-phosphate. D-Ribulose 5-phosphate <=> L-3,4-Dihydroxybutan-2-one 4-phosphate + Formate (R07281, EC 4.1.99.12). Catalysed by 3,4-dihydroxy 2-butanone 4-phosphate synthase / GTP cyclohydrolase II: Mycch_2419.
(6) 5-Amino-6-(1-D-ribitylamino)uracil + L-3,4-Dihydroxybutan-2-one 4-phosphate <=> 6,7-Dimethyl-8-(D-ribityl)lumazine. 5-Amino-6-(1-D-ribitylamino)uracil + L-3,4-Dihydroxybutan-2-one 4-phosphate <=> 6,7-Dimethyl-8-(D-ribityl)lumazine + 2 H2O + Orthophosphate (R04457, EC 2.5.1.78). Catalysed by 6,7-dimethyl-8-ribityllumazine synthase: Mycch_2420.
(7) 6,7-Dimethyl-8-(D-ribityl)lumazine <=> Riboflavin. 2 6,7-Dimethyl-8-(D-ribityl)lumazine <=> Riboflavin + 5-Amino-6-(1-D-ribitylamino)uracil (R00066, EC 2.5.1.9). Catalysed by riboflavin synthase: Mycch_2418.
(8) Riboflavin <=> FMN. ATP + Riboflavin <=> ADP + FMN (R00549, EC 2.7.1.26). Catalysed by riboflavin kinase / FMN adenylyltransferase: Mycch_2063.
(9) FMN <=> FAD. ATP + FMN <=> Diphosphate + FAD (R00161, EC 2.7.7.2). Catalysed by riboflavin kinase / FMN adenylyltransferase: Mycch_2063.

Reaction sequence 65 (genes listed for only part of it)
(1) L-Leucine <=> 4-Methyl-2-oxopentanoate. L-Leucine + 2-Oxoglutarate <=> 4-Methyl-2-oxopentanoate + L-Glutamate (R01090, EC 2.6.1.42). Catalysed by branched-chain amino acid aminotransferase: Mycch_3213, Mycch_3920.
(2) 4-Methyl-2-oxopentanoate + Enzyme N6-(lipoyl)lysine => [Dihydrolipoyllysine-residue (2-methylpropanoyl)transferase] S-(3-methylbutanoyl)dihydrolipoyllysine. 4-Methyl-2-oxopentanoate + Thiamin diphosphate <=> 3-Methyl-1-hydroxybutyl-ThPP + CO2 (R07601, EC 1.2.4.4). Catalysed by 2-oxoisovalerate dehydrogenase E1 component subunit alpha: Mycch_3529; 2-oxoisovalerate dehydrogenase E1 component subunit beta: Mycch_3528; 2-oxoisovalerate dehydrogenase E1 component: Mycch_2176. Then: 3-Methyl-1-hydroxybutyl-ThPP + Enzyme N6-(lipoyl)lysine <=> [Dihydrolipoyllysine-residue (2-methylpropanoyl)transferase] S-(3-methylbutanoyl)dihydrolipoyllysine + Thiamin diphosphate (R07602, EC 1.2.4.4). Catalysed by 2-oxoisovalerate dehydrogenase E1 component subunit alpha: Mycch_3529; 2-oxoisovalerate dehydrogenase E1 component subunit beta: Mycch_3528; 2-oxoisovalerate dehydrogenase E1 component: Mycch_2176.
(3) [Dihydrolipoyllysine-residue (2-methylpropanoyl)transferase] S-(3-methylbutanoyl)dihydrolipoyllysine <=> 3-Methylbutanoyl-CoA + Enzyme N6-(dihydrolipoyl)lysine. 3-Methylbutanoyl-CoA + Enzyme N6-(dihydrolipoyl)lysine <=> CoA + [Dihydrolipoyllysine-residue (2-methylpropanoyl)transferase] S-(3-methylbutanoyl)dihydrolipoyllysine (R04097, EC 2.3.1.168). Catalysed by 2-oxoisovalerate dehydrogenase E2 component (dihydrolipoyl transacylase): Mycch_3527.
(4) Enzyme N6-(dihydrolipoyl)lysine <=> Enzyme N6-(lipoyl)lysine. Reaction R07618 (Mycch_0573), as in step 6 of reaction sequence 3.
(5) From the product of step 3: 3-Methylbutanoyl-CoA <=> 3-Methylcrotonyl-CoA. 3-Methylbutanoyl-CoA + FAD <=> 3-Methylcrotonyl-CoA + FADH2 (R04095, EC 1.3.8.7). Catalysed by acyl-CoA dehydrogenase: Mycch_0101, Mycch_0244, Mycch_1539, Mycch_1552, Mycch_1577, Mycch_2294, Mycch_3403, Mycch_3639, Mycch_3644, Mycch_3648, Mycch_4242, Mycch_5067, Mycch_5169, Mycch_5593.
(6) 3-Methylcrotonyl-CoA <=> 3-Methylglutaconyl-CoA. ATP + 3-Methylcrotonyl-CoA + HCO3- <=> ADP + Orthophosphate + 3-Methylglutaconyl-CoA (R04138, EC 6.4.1.4). Catalysed by 3-methylcrotonyl-CoA carboxylase alpha subunit: Mycch_3533; 3-methylcrotonyl-CoA carboxylase beta subunit: Mycch_3534.
(7) 3-Methylglutaconyl-CoA <=> (S)-3-Hydroxy-3-methylglutaryl-CoA. Reaction R02085. No gene is listed for this step.
(8) (S)-3-Hydroxy-3-methylglutaryl-CoA <=> Acetoacetate. (S)-3-Hydroxy-3-methylglutaryl-CoA <=> Acetyl-CoA + Acetoacetate (R01360, EC 4.1.3.4). Catalysed by hydroxymethylglutaryl-CoA lyase: Mycch_1541.

Reaction sequence 66 (genes listed for only part of it)
(1) Chorismate <=> Isochorismate (R01717, EC 5.4.4.2). Catalysed by isochorismate synthase: Mycch_1401.
(2) Isochorismate <=> 2-Succinyl-5-enolpyruvyl-6-hydroxy-3-cyclohexene-1-carboxylate. Isochorismate + 2-Oxoglutarate <=> 2-Succinyl-5-enolpyruvyl-6-hydroxy-3-cyclohexene-1-carboxylate + CO2 (R08165, EC 2.2.1.9). Catalysed by 2-succinyl-5-enolpyruvyl-6-hydroxy-3-cyclohexene-1-carboxylate synthase: Mycch_0694.
(3) 2-Succinyl-5-enolpyruvyl-6-hydroxy-3-cyclohexene-1-carboxylate <=> (1R,6R)-6-Hydroxy-2-succinylcyclohexa-2,4-diene-1-carboxylate. Reaction R08166. No gene is listed for this step.
(4) (1R,6R)-6-Hydroxy-2-succinylcyclohexa-2,4-diene-1-carboxylate <=> 2-Succinylbenzoate. 2-Succinylbenzoate + H2O <=> (1R,6R)-6-Hydroxy-2-succinylcyclohexa-2,4-diene-1-carboxylate (R04031, EC 4.2.1.113). Catalysed by o-succinylbenzoate synthase: Mycch_0690, Mycch_2898.
(5) 2-Succinylbenzoate <=> 2-Succinylbenzoyl-CoA. ATP + 2-Succinylbenzoate + CoA <=> AMP + Diphosphate + 2-Succinylbenzoyl-CoA (R04030, EC 6.2.1.26). Catalysed by o-succinylbenzoate---CoA ligase: Mycch_0667.
(6) 2-Succinylbenzoyl-CoA <=> 1,4-Dihydroxy-2-naphthoyl-CoA. 2-Succinylbenzoyl-CoA <=> 1,4-Dihydroxy-2-naphthoyl-CoA + H2O (R07263, EC 4.1.3.36). Catalysed by naphthoate synthase: Mycch_0675.
(7) 1,4-Dihydroxy-2-naphthoyl-CoA <=> 1,4-Dihydroxy-2-naphthoate. 1,4-Dihydroxy-2-naphthoyl-CoA + H2O <=> 1,4-Dihydroxy-2-naphthoate + CoA (R07262, EC 3.1.2.28). Catalysed by 1,4-dihydroxy-2-naphthoyl-CoA hydrolase: Mycch_2795.

The pathway described above: Metabolic pathways - Mycolicibacterium chubuense
KEGG pathway mcb01100
